One subsystem of Path2Models BMID000000140579, a genome-scale metabolic model of Acidiphilium multivorum (strain DSM 11245 / JCM 8867 / AIU301): 34 reactions and 83 genes.
The model assigns no subsystems; reactions are grouped by the KEGG pathway of their KEGG reaction, so a group may be only a fragment of its pathway. Arrows are two-way because the pipeline did not curate directions.

1. D-fructose-1,6-bisphosphate D-glyceraldehyde-3-phosphate-lyase (glycerone-phosphate-forming), EC 4.1.2.13
   D-fructofuranose 1,6-bisphosphate(4-) <=> D-glyceraldehyde 3-phosphate + glycerone phosphate  (intracellular)
   Genes: ACMV_04710 or ACMV_10900 or MetaCyc_GI8V_3606_MONOMER or MetaCyc_GI8V_227_MONOMER or MetaCyc_GI8V_2576_MONOMER or MetaCyc_GI8V_2602_MONOMER or MetaCyc_GI8V_2836_MONOMER or MetaCyc_GI8V_480_MONOMER or MetaCyc_GI8V_1105_MONOMER

2. ATP:glycerone phosphotransferase, EC 2.7.1.29
   H(+) + ADP + glycerone phosphate <=> ATP + glycerone  (intracellular)
   Genes: ACMV_29410 or ACMV_29420 or MetaCyc_GI8V_2991_MONOMER

3. D-Fructose-1,6-bisphosphate 1-phosphohydrolase, EC 3.1.3.11
   H2O + D-fructofuranose 1,6-bisphosphate(4-) <=> beta-D-fructofuranose 6-phosphate(2-) + phosphate  (intracellular)
   Genes: ACMV_10920 or ACMV_13430 or MetaCyc_GI8V_1107_MONOMER or MetaCyc_GI8V_1364_MONOMER

4. ATP:D-fructose-6-phosphate 1-phosphotransferase, EC 2.7.1.11
   H(+) + D-fructofuranose 1,6-bisphosphate(4-) + ADP <=> ATP + beta-D-fructofuranose 6-phosphate(2-)  (intracellular)
   Genes: ACMV_10920 or ACMV_13430

5. 3-Phosphoserine:2-oxoglutarate aminotransferase, EC 2.6.1.52
   2-oxoglutarate + O-phospho-L-serine <=> 3-phospho-hydroxypyruvate + L-glutamate  (intracellular)
   Genes: ACMV_29770 or MetaCyc_GI8V_3027_MONOMER

6. 3-Phospho-D-glycerate:NAD+ 2-oxidoreductase, EC 1.1.1.95
   H(+) + NADH(2-) + 3-phospho-hydroxypyruvate <=> 3-phospho-D-glycerate + NAD(+)  (intracellular)
   Genes: ACMV_25610 or ACMV_28970 or ACMV_29760 or ACMV_P1_01020 or MetaCyc_GI8V_3026_MONOMER

7. 2-Phospho-D-glycerate 2,3-phosphomutase, EC 5.4.2.1, 5.4.2.4
   3-phospho-D-glycerate <=> 2-phospho-D-glycerate  (intracellular)
   Genes: ACMV_02340 or ACMV_02670 or ACMV_09820 or MetaCyc_GI8V_272_MONOMER or MetaCyc_GI8V_537_MONOMER or MetaCyc_GI8V_997_MONOMER

8. 2-phospho-D-glycerate hydro-lyase (phosphoenolpyruvate-forming), EC 4.2.1.11
   H2O + phosphoenolpyruvate <=> 2-phospho-D-glycerate  (intracellular)
   Genes: ACMV_01920 or MetaCyc_GI8V_196_MONOMER

9. ATP:(R)-glycerate 2-phosphotransferase, EC 2.7.1.165, 2.7.1.31
   H(+) + 2-phospho-D-glycerate + ADP <=> D-glycerate + ATP  (intracellular)
   Genes: MetaCyc_GI8V_746_MONOMER

10. D-Glycerate:NAD+ 2-oxidoreductase, EC 1.1.1.26, 1.1.1.29, 1.1.1.79, 1.1.1.81
   H(+) + NADH(2-) + 3-hydroxypyruvate <=> D-glycerate + NAD(+)  (intracellular)
   Genes: ACMV_07360 or ACMV_26980

11. (S)-malate:NAD+ oxidoreductase, EC 1.1.1.299, 1.1.1.37, 1.1.1.38
   H(+) + NADH(2-) + oxaloacetate <=> NAD(+) + (S)-malate  (intracellular)
   Genes: ACMV_34090 or MetaCyc_GI8V_3465_MONOMER

12. (S)-Malate:CoA ligase (ADP-forming), EC 6.2.1.9
   CoA + ATP + (S)-malate <=> (S)-malyl-CoA + ADP + phosphate  (intracellular)
   Genes: MetaCyc_GI8V_1695_MONOMER

13. (3S)-3-carboxy-3-hydroxypropanoyl-CoA glyoxylate-lyase (acetyl-CoA-forming), EC 4.1.3.24
   acetyl-CoA(4-) + glyoxylate <=> (S)-malyl-CoA  (intracellular)

14. Formate:NAD+ oxidoreductase, EC 1.2.1.2
   formate + NAD(+) <=> NADH(2-) + CO(2)  (intracellular)
   Genes: ACMV_10720 or ACMV_10730 or ACMV_10740 or ACMV_10760 or MetaCyc_GI8V_1087_MONOMER or MetaCyc_GI8V_1088_MONOMER or MetaCyc_GI8V_1090_MONOMER or MetaCyc_GI8V_1089_MONOMER

15. pyruvate:ferredoxin 2-oxidoreductase (CoA-acetylating), EC 1.2.7.-, 1.2.7.1
   H(+) + CO(2) + reduced ferredoxin + acetyl-CoA(4-) <=> CoA + oxidized ferredoxin + pyruvate  (intracellular)
   Genes: ACMV_16660 or ACMV_22580 or ACMV_23090 or ACMV_31570 or ACMV_31580 or ACMV_31590 or ACMV_31610

16. ATP:pyruvate,water phosphotransferase, EC 2.7.9.2
   H2O + pyruvate + ATP <=> 2 H(+) + AMP + phosphoenolpyruvate + phosphate  (intracellular)
   Genes: ACMV_02030

17. (2R)-O-phospho-3-sulfolactate sulfo-lyase, EC 4.4.1.19
   (2R)-2-O-phosphonato-3-sulfonatolactate(4-) <=> phosphoenolpyruvate + HSO(3)(-)  (intracellular)
   Genes: ACMV_19940

18. phosphate:oxaloacetate carboxy-lyase (adding phosphate;phosphoenolpyruvate-forming), EC 4.1.1.31
   H(+) + oxaloacetate + phosphate <=> CO(2) + H2O + phosphoenolpyruvate  (intracellular)
   Genes: ACMV_21280

19. formate:NADP+ oxidoreductase, EC 1.2.1.2, 1.2.1.43
   formate + NADP(+) <=> CO(2) + NADPH  (intracellular)
   Genes: ACMV_10720 or ACMV_10730 or ACMV_10740 or ACMV_10760 or MetaCyc_GI8V_1087_MONOMER or MetaCyc_GI8V_1088_MONOMER or MetaCyc_GI8V_1090_MONOMER

20. S-(hydroxymethyl)glutathione dehydrogenase, EC 1.-.-.-, 1.1.1.284
   H(+) + NADH(2-) + S-formylglutathionate(1-) <=> S-(hydroxymethyl)glutathione(1-) + NAD(+)  (intracellular)
   Genes: ACMV_31260

21. S-(hydroxymethyl)glutathione synthase, EC 4.4.1.22
   formaldehyde + glutathione <=> S-(hydroxymethyl)glutathione(1-)  (intracellular)
   Genes: ACMV_31250

22. Methane,NADH:oxygen oxidoreductase (hydroxylating), EC 1.14.13.25
   H(+) + NADH(2-) + dioxygen + methane <=> methanol + H2O + NAD(+)  (intracellular)
   Genes: ACMV_14260 or ACMV_14280 or ACMV_18460

23. methanol:NAD+ oxidoreductase, EC 1.1.1.244
   H(+) + NADH(2-) + formaldehyde <=> methanol + NAD(+)  (intracellular)
   Genes: ACMV_07490 or ACMV_20920

24. Methanol:oxygen oxidereductase, EC 1.1.3.13
   hydrogen peroxide + formaldehyde <=> methanol + dioxygen  (intracellular)
   Genes: ACMV_07490 or ACMV_20920

25. methanol:ferricytochrome-c oxidoreductase, EC 1.1.2.7
   2 H(+) + 2 ferrocytochrome c + formaldehyde <=> methanol + 2 ferricytochrome c  (intracellular)
   Genes: ACMV_07490 or ACMV_20920

26. O-phospho-L-serine phosphohydrolase, EC 3.1.3.2, 3.1.3.26, 3.1.3.3, 3.1.3.8
   H2O + O-phospho-L-serine <=> L-serine + phosphate  (intracellular)
   Genes: ACMV_31740 or MetaCyc_GI8V_3228_MONOMER

27. L-Serine:glyoxylate aminotransferase, EC 2.6.1.45
   L-serine + glyoxylate <=> glycine + 3-hydroxypyruvate  (intracellular)
   Genes: ACMV_14160 or ACMV_P1_00050 or ACMV_23680 or MetaCyc_GI8V_1437_MONOMER or MetaCyc_GI8V_3510_MONOMER

28. 5,10-Methylenetetrahydrofolate:glycine hydroxymethyltransferase, EC 2.1.2.1
   (6R)-5,10-methylenetetrahydrofolate + H2O + glycine <=> L-serine + (6S)-5,6,7,8-tetrahydrofolate  (intracellular)
   Genes: ACMV_23680 or ACMV_00730 or MetaCyc_GI8V_2407_MONOMER

29. 5,10-methylenetetrahydromethanopterin:glycine hydroxymethyltransferase, EC 2.1.2.-, 2.1.2.1
   H2O + glycine + 5,10-methylenetetrahydromethanopterin(3-) <=> L-serine + 5,6,7,8-tetrahydromethanopterin(3-)  (intracellular)
   Genes: ACMV_23680

30. carbon monoxide dehydrogenase/acetyl-CoA synthase (CODH/ACS), EC 1.2.7.4, 1.2.99.2, 2.1.1.245, 2.3.1.-, 2.3.1.169
   H(+) + acetyl-CoA(4-) + 5,6,7,8-tetrahydromethanopterin(3-) <=> CoA + 5-methyl-5,6,7,8-tetrahydromethanopterin + carbon monoxide(1+)  (intracellular)
   Genes: ACMV_00990 or ACMV_01010 or ACMV_24230 or ACMV_24240

31. acetyl-CoA:phosphate acetyltransferase, EC 2.3.1.8
   CoA + acetyl phosphate(2-) <=> acetyl-CoA(4-) + phosphate  (intracellular)
   Genes: ACMV_33750 or MetaCyc_GI8V_3431_MONOMER

32. Acetate:CoA ligase (AMP-forming), EC 6.2.1.1
   diphosphate(3-) + AMP + acetyl-CoA(4-) <=> CoA + acetate + ATP  (intracellular)
   Genes: ACMV_12430 or ACMV_25390 or MetaCyc_GI8V_2579_MONOMER

33. ATP:acetate phosphotransferase, EC 2.7.2.1, 2.7.2.15
   acetyl phosphate(2-) + ADP <=> acetate + ATP  (intracellular)
   Genes: ACMV_34010 or MetaCyc_GI8V_3457_MONOMER

34. S-Formylglutathione hydrolase, EC 3.1.2.12
   H2O + S-formylglutathionate(1-) <=> H(+) + formate + glutathione  (intracellular)
   Genes: ACMV_00020

Genes: ACMV_04710, ACMV_10900, MetaCyc_GI8V_3606_MONOMER, MetaCyc_GI8V_227_MONOMER, MetaCyc_GI8V_2576_MONOMER, MetaCyc_GI8V_2602_MONOMER, MetaCyc_GI8V_2836_MONOMER, MetaCyc_GI8V_480_MONOMER, MetaCyc_GI8V_1105_MONOMER, ACMV_01920, MetaCyc_GI8V_196_MONOMER, ACMV_02340, ACMV_02670, ACMV_09820, MetaCyc_GI8V_272_MONOMER, MetaCyc_GI8V_537_MONOMER, MetaCyc_GI8V_997_MONOMER, ACMV_10920, ACMV_13430, MetaCyc_GI8V_1107_MONOMER, MetaCyc_GI8V_1364_MONOMER, ACMV_12430, ACMV_25390, MetaCyc_GI8V_2579_MONOMER, ACMV_34090, MetaCyc_GI8V_3465_MONOMER, ACMV_14160, ACMV_P1_00050, ACMV_23680, MetaCyc_GI8V_1437_MONOMER, MetaCyc_GI8V_3510_MONOMER, ACMV_25610, ACMV_28970, ACMV_29760, ACMV_P1_01020, MetaCyc_GI8V_3026_MONOMER, ACMV_29770, MetaCyc_GI8V_3027_MONOMER, ACMV_31740, MetaCyc_GI8V_3228_MONOMER, ACMV_00730, MetaCyc_GI8V_2407_MONOMER, ACMV_07360, ACMV_26980, ACMV_33750, MetaCyc_GI8V_3431_MONOMER, ACMV_34010, MetaCyc_GI8V_3457_MONOMER, ACMV_29410, ACMV_29420, MetaCyc_GI8V_2991_MONOMER, ACMV_10720, ACMV_10730, ACMV_10740, ACMV_10760, MetaCyc_GI8V_1087_MONOMER, MetaCyc_GI8V_1088_MONOMER, MetaCyc_GI8V_1090_MONOMER, MetaCyc_GI8V_1089_MONOMER, ACMV_00020, ACMV_31260, ACMV_31250, ACMV_00990, ACMV_01010, ACMV_24230, ACMV_24240, ACMV_14260, ACMV_14280, ACMV_18460, ACMV_19940, ACMV_07490, ACMV_20920, ACMV_16660, ACMV_22580, ACMV_23090, ACMV_31570, ACMV_31580, ACMV_31590, ACMV_31610, ACMV_21280, ACMV_02030, MetaCyc_GI8V_1695_MONOMER, MetaCyc_GI8V_746_MONOMER

Subsystem: Methane metabolism